# Cardiolipin Biosynthesis CL(20:4(5Z,8Z,11Z,14Z)/20:2(11Z,14Z)/14:0/14:0) (SMP0329952)

Organism: Mus musculus
Category: Metabolite Pathway / Metabolic

## Summary
Cardiolipin (CL) is an important component of the inner mitochondrial membrane where it constitutes about 20% of the total lipid composition. It is essential for the optimal function of numerous enzymes that are involved in mitochondrial energy metabolism (Wikipedia). Cardiolipin biosynthesis occurs mainly in the mitochondria, but there also exists an alternative synthesis route for CDP-diacylglycerol that takes place in the endoplasmic reticulum. This second route may supplement this pathway. All membrane-localized enzymes are coloured dark green in the image. First, dihydroxyacetone phosphate (or glycerone phosphate) from glycolysis is used by the cytosolic enzyme glycerol-3-phosphate dehydrogenase [NAD(+)] to synthesize sn-glycerol 3-phosphate. Second, the mitochondrial outer membrane enzyme glycerol-3-phosphate acyltransferase esterifies an acyl-group to the sn-1 position of sn-glycerol 3-phosphate to form 1-acyl-sn-glycerol 3-phosphate (lysophosphatidic acid or LPA). Third, the enzyme 1-acyl-sn-glycerol-3-phosphate acyltransferase converts LPA into phosphatidic acid (PA or 1,2-diacyl-sn-glycerol 3-phosphate) by esterifying an acyl-group to the sn-2 position of the glycerol backbone. PA is then transferred to the inner mitochondrial membrane to continue cardiolipin synthesis. Fourth, magnesium-dependent phosphatidate cytidylyltransferase catalyzes the conversion of PA into CDP-diacylglycerol. Fifth, CDP-diacylglycerol--glycerol-3-phosphate 3-phosphatidyltransferase synthesizes phosphatidylglycerophosphate (PGP). Sixth, phosphatidylglycerophosphatase and protein-tyrosine phosphatase dephosphorylates PGP to form phosphatidylglycerol (PG). Last, cardiolipin synthase catalyzes the synthesis of cardiolipin by transferring a phosphatidyl group from a second CDP-diacylglycerol to PG. It requires a divalent metal cation cofactor.

## Proteins
Glycerol-3-phosphate dehydrogenase [NAD(+)], cytoplasmic (Gpd1, P13707); Glycerol-3-phosphate dehydrogenase [NAD(+)], cytoplasmic (Gpd1, Q5DTS5); 1-Acyl-sn-glycerol-3-phosphate acyltransferase epsilon (Agpat5, Q9D1E8); 1-acyl-sn-glycerol-3-phosphate acyltransferase epsilon (Agpat5, Q8CGN6); Phosphatidate cytidylyltransferase 2 (Cds2, Q99L43); Phosphatidate cytidylyltransferase 2 (Cds2, Q6NSU1); CDP-diacylglycerol--glycerol-3-phosphate 3-phosphatidyltransferase, mitochondrial (Pgs1, Q8BHF7); CDP-diacylglycerol--glycerol-3-phosphate 3-phosphatidyltransferase, mitochondrial (Pgs1, Q8R4R7); Phosphatidylglycerophosphatase and protein-tyrosine phosphatase 1 (Ptpmt1, Q66GT5); Phosphatidylglycerophosphatase and protein-tyrosine phosphatase 1 (Ptpmt1, Q9D622); Glycerol-3-phosphate acyltransferase; Cardiolipin synthase

## Genes in the diagram
Gpam, Crls1

## Metabolites
Arachidonyl-CoA; CDP-DG(14:0/14:0); CDP-DG(20:4(5Z,8Z,11Z,14Z)/20:2(11Z,14Z)); Coenzyme A; Cytidine monophosphate; Cytidine triphosphate; Dihydroxyacetone phosphate; Eicosadienoyl-CoA; Glycerol 3-phosphate; Hydrogen Ion; LysoPA(20:4(5Z,8Z,11Z,14Z)/0:0); NAD; NADH; PA(20:4(5Z,8Z,11Z,14Z)/20:2(11Z,14Z)); PG(16:0/16:0); PGP(20:4(5Z,8Z,11Z,14Z)/20:2(11Z,14Z)); Phosphate; Pyrophosphate; Water

## Reactions among these elements
1. Dihydroxyacetone phosphate + NADH => Glycerol 3-phosphate + NAD; catalysed by Glycerol-3-phosphate dehydrogenase [NAD(+)], cytoplasmic (Gpd1)
2. Arachidonyl-CoA + Glycerol 3-phosphate => Coenzyme A + LysoPA(20:4(5Z,8Z,11Z,14Z)/0:0); catalysed by Glycerol-3-phosphate acyltransferase (Gpam)
3. LysoPA(20:4(5Z,8Z,11Z,14Z)/0:0) + Eicosadienoyl-CoA => PA(20:4(5Z,8Z,11Z,14Z)/20:2(11Z,14Z)) + Coenzyme A; catalysed by 1-Acyl-sn-glycerol-3-phosphate acyltransferase epsilon (Agpat5)
4. Cytidine triphosphate + PA(20:4(5Z,8Z,11Z,14Z)/20:2(11Z,14Z)) => Pyrophosphate + CDP-DG(20:4(5Z,8Z,11Z,14Z)/20:2(11Z,14Z)); catalysed by Phosphatidate cytidylyltransferase 2 (Cds2)
5. CDP-DG(20:4(5Z,8Z,11Z,14Z)/20:2(11Z,14Z)) + Glycerol 3-phosphate => PGP(20:4(5Z,8Z,11Z,14Z)/20:2(11Z,14Z)) + Cytidine monophosphate; catalysed by CDP-diacylglycerol--glycerol-3-phosphate 3-phosphatidyltransferase, mitochondrial (Pgs1)

## References
PMID 3027100, PMID 3755721, PMID 3015943, PMID 1721057, PMID 16682971, PMID 16141072